# RNA polymerase - Rhizobium sp. AB2/73
KEGG pathway rhib03020
Organism: Rhizobium sp. AB2/73 (Prokaryotes > Bacteria > Alphaproteobacteria > Rhizobium)
Projected from a reference pathway through KEGG orthologs, so not all of it need apply to this organism.
Class: Genetic Information Processing > Transcription

[Genes]
- rpoB (I8E17_05540): (GenBank) DNA-directed RNA polymerase subunit beta [K03043; EC 2.7.7.6]
- rpoC (I8E17_05545): (GenBank) DNA-directed RNA polymerase subunit beta' [K03046; EC 2.7.7.6]
- I8E17_05700: DNA-directed RNA polymerase subunit alpha [K03040; EC 2.7.7.6]
- I8E17_03885: DNA-directed RNA polymerase subunit omega [K03060; EC 2.7.7.6]
